Urea cycle in Propionibacterium acidipropionici ATCC 4875
Subsystem of AGORA 1.03 Propionibacterium acidipropionici ATCC 4875, a genome-scale metabolic model of Propionibacterium acidipropionici ATCC 4875. It holds 6 reactions and 6 genes.

- Acetyl-CoA + L-glutamate(1-) -> N-acetyl-L-glutamate(2-) + CoA + H+ in the cytosol. N-acetylglutamate synthase (EC 2.3.1.1), encoded by 1171373.8.peg.2014.
- N(2)-acetyl-L-ornithine + H2O <-> acetate + Ornithine in the cytosol. Acetylornithine deacetylase, reversible, encoded by g.25121.CDS.3013.
- Carbamoyl phosphate + Ornithine <-> L-citrulline + H+ + phosphate in the cytosol. ornithine carbamoyltransferase (EC 2.1.3.3), encoded by g.25121.CDS.2487.
- H+ + Ornithine -> CO2 + Putrescine in the cytosol. Ornithine Decarboxylase (EC 4.1.1.17), encoded by g.25121.CDS.679 or g.25121.CDS.1250.
- 2-acetamido-5-oxopentanoate + NADP+ + phosphate <-> N-acetyl-L-gamma-glutamyl phosphate(3-) + H+ + NADPH in the cytosol. N-acetyl-g-glutamyl-phosphate reductase (EC 1.2.1.38), encoded by 1171373.8.peg.2015.
- L-Glutamate 5-semialdehyde -> 1-Pyrroline-5-carboxylate + H2O + H+ in the cytosol. L-Glutamate 5-Semialdehyde Dehydratase (Spontaneous), encoded by unknown gene.

Genes: 1171373.8.peg.2014, g.25121.CDS.3013, 1171373.8.peg.2015, g.25121.CDS.2487, g.25121.CDS.679, g.25121.CDS.1250